392828.3 (emmamglass/ProbioticsAndWomensHealth): Benzoate degradation
Organism: Actinomadura chibensis
34 reactions and 91 genes.
The model file names no subsystems; reactions are grouped by the subsystem or pathway that their identifiers have in BiGG, VMH, KEGG or MetaCyc, so a group may be only a fragment of its pathway.
The model names genes by KEGG entries, such as trb:HB776_11320. These are probably homologs, not this organism's own genes.

reaction | equation | compartment | EC | gene rule | PMID
4-Carboxymuconolactone carboxy-lyase | 4-Carboxymuconolactone + H+ → 3-oxoadipate-enol-lactone + CO2 | cytosol | 4.1.1.44 | trb:HB776_11320 or actw:F7P10_41245 or scya:EJ357_01785 or sen:SACE_5050 or hyn:F9K07_05180 or actw:F7P10_01405 or sand:H3309_10165 or actw:F7P10_41240 or psuu:Psuf_091720 or mgro:FZ046_24305 or src:M271_41155 | -
4-Carboxymethylbut-3-en-4-olide enol-lactonohydrolase | 3-oxoadipate-enol-lactone + H2O ⇌ 3-Oxoadipate + H+ | cytosol | 3.1.1.24 | nog:GKE62_16245 or abai:IMCC26256_11305 or gav:C5O27_11825 or sfk:KY5_4404c or pbh:AAW51_1901 or dab:AUC44_09210 or noa:BKM31_50470 or aef:GEV26_02145 or actw:F7P10_41240 or sfk:KY5_1482 or hpel:HZS54_16040 or brb:EH207_01875 or cwo:Cwoe_5615 or pdx:Psed_5053 or pbf:CFX0092_B0226 or hut:Huta_1931 or hpar:AL518_17510 or nja:NSJP_0404 | -
Succinyl-CoA:3-oxoadipate CoA-transferase | Succinyl-CoA + 3-Oxoadipate ⇌ Succinate + 3-Oxoadipyl-CoA | cytosol | 2.8.3.6 | ica:Intca_0851 or ica:Intca_0852 | -
3-oxoadipate:NADP+ oxidoreductase | NADP + 3-Oxoadipate ⇌ NADPH + H+ + Maleylacetate | cytosol | 1.3.1.32 | sesp:BN6_46840 | -
3-oxoadipate:NAD+ oxidoreductase | 3-Oxoadipate + NAD ⇌ Maleylacetate + NADH + H+ | cytosol | 1.3.1.32 | sesp:BN6_46840 | -
2-Pyrone-4,6-dicarboxylate lactonohydrolase | 2-Pyrone-4,6-dicarboxylate + H2O ⇌ 4-Carboxy-2-hydroxyhexa-2,4-dienedioate + H+ | cytosol | 3.1.1.57 | gmr:GmarT_08140 or amq:AMETH_1375 | -
rxn07630 | 4-Oxalomesaconate ⇌ 4-Carboxy-2-hydroxyhexa-2,4-dienedioate | cytosol | 5.3.3.10 | sast:CD934_02875 | -
3-hydroxypimeloyl-CoA:NAD+ oxidoreductase | 3-Hydroxypimelyl-CoA + NAD ⇌ 3-Ketopimelyl-CoA + NADH + H+ | cytosol | 1.1.1.259 | cbw:RR42_s3042 or psl:Psta_1892 | -
dicarboxylate 3oxoacyl-coa thiolase (c7:0) | CoA + 3-Ketopimelyl-CoA ⇌ Glutaryl-CoA + Acetyl-CoA | cytosol | 2.3.1.- | cef:CE0673 or afo:Afer_0085 or shy:SHJG_1758 or actw:F7P10_05685 or mmar:MODMU_5262 or actw:F7P10_04260 or fre:Franean1_4557 | -
rxn03864 | 2-Hydroxycyclohexane-1-carboxyl-CoA + NAD → 2-Oxocyclohexane-1-carbonyl-CoA + NADH + H+ | cytosol | 1.1.1.- | mche:BB28_06810 or actw:F7P10_26740 or nca:Noca_3381 or mcb:Mycch_5291 or tbh:Tbon_07290 or odi:ODI_R4141 or sro:Sros_1997 | -
2-Hydroxy-4-oxobutane-1,2,4-tricarboxylate 2,3-hydro-lyase | 4-Carboxy-4-hydroxy-2-oxoadipate ⇌ 4-Oxalomesaconate + H2O | cytosol | 4.2.1.83 | aad:TC41_1507 or sti:Sthe_2849 or ecas:ECBG_00910 or sacs:SUSAZ_05460 or pmad:BAY61_13635 | -
2,3-dihydroxybenzenesulfonate 2,3-dioxygenase | 3-Sulfocatechol + H2O + O2 → 2-Hydroxymuconate + 2 H+ + Sulfite | cytosol | 1.13.11.2 | actw:F7P10_28295 or strt:A8713_00795 or nja:NSJP_1018 | -
2-Hydroxymuconate semialdehyde:NAD+ 6-oxidoreductase | H2O + NAD + 2-Hydroxymuconic semialdehyde ⇌ 2-Hydroxymuconate + NADH + 2 H+ | cytosol | 1.2.1.32, 1.2.1.85 | actw:F7P10_40020 or sro:Sros_7502 | -
4-oxalocrotonate tautomerase | 2-Hydroxymuconate ⇌ 4-Oxalocrotonate | cytosol | 5.3.2.-, 5.3.2.6 | lic:LIC_11585 | -
4-Oxalocrotonate carboxy-lyase | 4-Oxalocrotonate + H+ → CO2 + Oxopent-4-enoate | cytosol | 4.1.1.77 | nfr:ERS450000_00296 or actw:F7P10_40030 | -
Benzene-1,2,4-triol:oxygen 1,2-oxidoreductase (decyclizing) | O2 + Hydroxyquinol → 3-Hydroxy-cis,cis-muconate + 2 H+ | cytosol | 1.13.11.37 | scb:SCAB_14131 | -
4-Hydroxy-4-Methyl-2-Oxoglutarate Pyruvate-Lyase (Pyruvate-Forming) | Parapyruvate ⇌ 2 Pyruvate | cytosol | 4.1.3.17 | tro:trd_0905 or sti:Sthe_2848 or bbev:BBEV_0416 | -
4-Carboxy-4-Hydroxy-2-Oxoadipate Oxaloacetate-Lyase (Pyruvate-Forming) | 4-Carboxy-4-hydroxy-2-oxoadipate ⇌ Pyruvate + Oxaloacetate | cytosol | 4.1.3.17 | tro:trd_0905 or sti:Sthe_2848 or bbev:BBEV_0416 | -
pimeloyl-CoA:NAD+ oxidoreductase | NAD + Pimeloyl-CoA ⇌ 6-Carboxyhex-2-enoyl-CoA + NADH + H+ | cytosol | 1.3.1.62 | reh:H16_B0371 | -
2-Carboxy-2,5-dihydro-5-oxofuran-2-acetate lyase (decyclizing) | 4-Carboxymuconolactone → H+ + 3-Carboxy-cis,cis-muconate | cytosol | 5.5.1.2 | actw:F7P10_41235 | -
(S)-3-Hydroxybutanoyl-CoA:NADP+ oxidoreductase | NADPH + H+ + Acetoacetyl-CoA ⇌ NADP + (S)-3-Hydroxybutyryl-CoA | cytosol | 1.1.1.157 | actw:F7P10_22230 or mgo:AFA91_09905 or actw:F7P10_27350 | -
4-Hydroxybenzoate,Nadph:Oxygen Oxidoreductase (3-Hydroxylating) | 4-Hydroxybenzoate + NADPH + O2 + H+ → H2O + NADP + Protocatechuate | cytosol | 1.14.13.2, 1.14.13.33 | actw:F7P10_41255 or noa:BKM31_48070 | -
Protocatechuate:oxygen 3,4-oxidoreductase (decyclizing) | Protocatechuate + O2 → 3-Carboxy-cis,cis-muconate + 2 H+ | cytosol | 1.13.11.3 | actw:F7P10_41225 or actw:F7P10_41230 | -
Protocatechuate:oxygen 4,5-oxidoreductase (decyclizing) | O2 + Protocatechuate → 4-Carboxy-2-hydroxymuconate semialdehyde + H+ | cytosol | 1.13.11.8 | avn:Avin_42210 | -
2,3-Dihydroxybenzoate carboxy-lyase | 2,3-Dihydroxybenzoate + H+ → CO2 + Catechol | cytosol | 4.1.1.46 | smal:SMALA_8227 | -
Catechol:oxygen 2,3-oxidoreductase(decyclizing) | O2 + Catechol → 2-Hydroxymuconic semialdehyde + H+ | cytosol | 1.13.11.2 | actw:F7P10_28295 or strt:A8713_00795 or nja:NSJP_1018 | -
2-Hydroxymuconate-Semialdehyde Formylhydrolase | H2O + 2-Hydroxymuconic semialdehyde → Formate + H+ + Oxopent-4-enoate | cytosol | 3.7.1.9 | ica:Intca_3172 or artp:E5206_04555 or fsy:FsymDg_2032 | -
Catechol:oxygen 1,2-oxidoreductase(decyclizing) | O2 + Catechol → cis,cis-Muconate + 2 H+ | cytosol | 1.13.11.1 | chk:D4L85_24190 | -
3-hydroxybenzoate,NADH:oxygen oxidoreductase (6-hydroxylating) | 3-Hydroxybenzoate + NADH + O2 + H+ → H2O + NAD + Gentisate | cytosol | 1.14.13.24 | sdv:BN159_7509 | -
rxn03896 | Hexahydrobenzoic acid + ATP + CoA → Cyclohexane-1-carboxyl-CoA + PPi + AMP + H+ | cytosol | 6.2.1.- | mia:OCU_13230 or shum:STHU_36350 or nsn:EXE58_11055 | -
2,3-Dihydroxybenzoate:oxygen 3,4-oxidoreductase (decyclizing) | O2 + 2,3-Dihydroxybenzoate → 3-Carboxy-2-hydroxymuconate semialdehyde + H+ | cytosol | 1.13.11.14 | gbi:PG2T_14355 or nov:TQ38_019315 | -
benzoate 1,2-dioxygenase | NADH + O2 + H+ + Benzoate → cis-1,2-dihydroxybenzoate + NAD | cytosol | 1.14.12.10 | xau:Xaut_1051 or ebf:D782_1435 | -
rxn03898 | NADPH + O2 + H+ + Benzoate → NADP + cis-1,2-dihydroxybenzoate | cytosol | 1.14.12.10 | xau:Xaut_1051 or ebf:D782_1435 | -
Benzoate:CoA ligase (AMP-forming) | ATP + CoA + Benzoate → PPi + AMP + H+ + Benzoyl-CoA | cytosol | 6.2.1.25 | rhz:RHPLAN_60910 | -

Genes: trb:HB776_11320, actw:F7P10_41245, scya:EJ357_01785, sen:SACE_5050, hyn:F9K07_05180, actw:F7P10_01405, sand:H3309_10165, actw:F7P10_41240, psuu:Psuf_091720, mgro:FZ046_24305, src:M271_41155, nog:GKE62_16245, abai:IMCC26256_11305, gav:C5O27_11825, sfk:KY5_4404c, pbh:AAW51_1901, dab:AUC44_09210, noa:BKM31_50470, aef:GEV26_02145, sfk:KY5_1482, hpel:HZS54_16040, brb:EH207_01875, cwo:Cwoe_5615, pdx:Psed_5053, pbf:CFX0092_B0226, hut:Huta_1931, hpar:AL518_17510, nja:NSJP_0404, gmr:GmarT_08140, amq:AMETH_1375, cbw:RR42_s3042, psl:Psta_1892, mche:BB28_06810, actw:F7P10_26740, nca:Noca_3381, mcb:Mycch_5291, tbh:Tbon_07290, odi:ODI_R4141, sro:Sros_1997, cef:CE0673, afo:Afer_0085, shy:SHJG_1758, actw:F7P10_05685, mmar:MODMU_5262, actw:F7P10_04260, fre:Franean1_4557, aad:TC41_1507, sti:Sthe_2849, ecas:ECBG_00910, sacs:SUSAZ_05460, pmad:BAY61_13635, actw:F7P10_28295, strt:A8713_00795, nja:NSJP_1018, scb:SCAB_14131, nfr:ERS450000_00296, actw:F7P10_40030, actw:F7P10_41225, actw:F7P10_41230, tro:trd_0905, sti:Sthe_2848, bbev:BBEV_0416, actw:F7P10_40020, sro:Sros_7502, reh:H16_B0371, actw:F7P10_41235, actw:F7P10_22230, mgo:AFA91_09905, actw:F7P10_27350, actw:F7P10_41255, noa:BKM31_48070, smal:SMALA_8227, chk:D4L85_24190, sdv:BN159_7509, mia:OCU_13230, shum:STHU_36350, nsn:EXE58_11055, ica:Intca_0851, ica:Intca_0852, gbi:PG2T_14355, nov:TQ38_019315, xau:Xaut_1051, ebf:D782_1435, sast:CD934_02875, ica:Intca_3172, artp:E5206_04555, fsy:FsymDg_2032, lic:LIC_11585, sesp:BN6_46840, rhz:RHPLAN_60910, avn:Avin_42210